AGORA2 Bacillus cereus BAG1X2 3: Nitrogen metabolism
Organism: Bacillus cereus BAG1X2 3
6 reactions and 5 genes.

- Cyanate + H2O → Carbamate in the cytosol. carbamate hydro-lyase (EC 4.2.1.104), encoded by ICM_RS00580 or WP_001081567.1. MetaNetX MNXR17227.
- Carbamate + 2 H+ ⇌ CO2 + Ammonium in the cytosol. carbamate hydro-lyase (EC 4.2.1.104), encoded by ICM_RS00580 or WP_001081567.1. MetaNetX MNXR81877.
- Cyanate + H+ + Bicarbonate ⇌ Carbamate + CO2 in the cytosol. Cyanate C-N-lyase, encoded by ICM_RS00580 or WP_001081567.1.
- H2O + NAD+ + Ammonium ⇌ 2 H+ + Hydroxylamine + NADH in the cytosol. NADH:hydroxylamine oxidoreductase, encoded by ICM_RS13800 or WP_016080816.1.
- NADH + 2 Nitric oxide + 2 O2 → H+ + NAD+ + 2 Nitrate in the cytosol. nitric oxide dioxygenase (EC 1.14.12.17), encoded by 1053175.3.1985_87.peg. MetaNetX MNXR3849.
- NADPH + 2 Nitric oxide + 2 O2 → H+ + NADP+ + 2 Nitrate in the cytosol. nitric oxide dioxygenase (EC 1.14.12.17), encoded by 1053175.3.1985_87.peg. MetaNetX MNXR3850.